iOpol_ita (iAMB-RWTH-Aachen/Opol-GSMM): Glutathione metabolism
Organism: an organism or community that the file does not name
3 reactions and 4 genes.
The model file names no subsystems; reactions are grouped by the subsystem or pathway that their identifiers have in BiGG, VMH, KEGG or MetaCyc, so a group may be only a fragment of its pathway.

1. glutathione peridoxase, EC 1.11.1.9
   H2O2 + 2 Reduced glutathione ⇌ 2 H2O + Oxidized glutathione  (cytosol)
   Genes: OGAPODRAFT_82283 or OGAPODRAFT_16166
   Note: NOTES: PAS_chr2-2_0382 or PAS_chr4_0840

2. 5-Oxoproline amidohydrolase (ATP-hydrolysing) (ir), EC 3.5.2.9
   ATP + 2 H2O + 5-Oxoproline → ADP + H+ + Phosphate + L-Glutamate  (cytosol)
   Genes: OGAPODRAFT_88885
   Note: NOTES: PAS_chr2-2_0423

3. glutathione peroxidase, mitochondria, EC 1.11.1.19
   2 Reduced glutathione + H2O2 → 2 H2O + Oxidized glutathione  (mitochondrion)
   Genes: OGAPODRAFT_15294 or OGAPODRAFT_82283
   Note: NOTES: PAS_chr1-4_0207 or PAS_chr2-2_0382